One subsystem of GCA_014131695.1 (dienerlab/2026_strain_course), a genome-scale metabolic model of an organism or community that the file does not name: 4 reactions and 2 genes.

reaction | equation | compartment | EC | gene rule | PMID
S-adenosyl-L-methionine carboxy-lyase [(5-deoxy-5-adenosyl)(3-aminopropyl)methylsulfonium-forming] | H+ + S-Adenosyl-L-methionine -> CO2 + S-Adenosylmethioninamine | cytosol | 4.1.1.50 | CP036346_1_128 | -
S-Adenosylmethioninamine:putrescine 3-aminopropyltransferase | S-Adenosylmethioninamine + Putrescine <-> H+ + 5-Methylthioadenosine + Spermidine | cytosol | 2.5.1.16 | CP036346_1_130 | -
S-adenosylmethioninamine:spermidine 3-aminopropyltransferase | S-Adenosylmethioninamine + Spermidine <-> H+ + 5-Methylthioadenosine + Spermine | cytosol | 2.5.1.16 | CP036346_1_130 | -
S-adenosylmethioninamine:cadaverine 3-aminopropyltransferase | S-Adenosylmethioninamine + Cadaverine <-> H+ + 5-Methylthioadenosine + Aminopropylcadaverine | cytosol | 2.5.1.16 | CP036346_1_130 | -

Genes: CP036346_1_128, CP036346_1_130

Subsystem: spermidine biosynthesis I